# Vitamin B6 metabolism - Acidovorax sp. 1608163
KEGG pathway acio00750
Organism: Acidovorax sp. 1608163 (Prokaryotes > Bacteria > Betaproteobacteria > Acidovorax)
Projected from a reference pathway through KEGG orthologs, so not all of it need apply to this organism.
Only part of this genome's gene assignments is listed here.
Class: Metabolism > Metabolism of cofactors and vitamins

Pyridoxal phosphate biosynthesis, erythrose-4P => pyridoxal-P (module M00124, partly present)
1. D-Erythrose 4-phosphate <=> 4-Phospho-D-erythronate. Reaction R01825.
2. 4-Phospho-D-erythronate <=> 2-Oxo-3-hydroxy-4-phosphobutanoate. Reaction R04210.
3. 2-Oxo-3-hydroxy-4-phosphobutanoate <=> O-Phospho-4-hydroxy-L-threonine. O-Phospho-4-hydroxy-L-threonine + 2-Oxoglutarate <=> 2-Oxo-3-hydroxy-4-phosphobutanoate + L-Glutamate (R05085, EC 2.6.1.52). Catalysed by phosphoserine aminotransferase: serC (EAG14_08180).
4. O-Phospho-4-hydroxy-L-threonine => 2-Amino-3-oxo-4-phosphonooxybutyrate. O-Phospho-4-hydroxy-L-threonine + NAD+ <=> 2-Amino-3-oxo-4-phosphonooxybutyrate + NADH + H+ (R05681, EC 1.1.1.262). Catalysed by 4-hydroxythreonine-4-phosphate dehydrogenase: pdxA (EAG14_17360).
5. 2-Amino-3-oxo-4-phosphonooxybutyrate => 3-Amino-2-oxopropyl phosphate. 2-Amino-3-oxo-4-phosphonooxybutyrate <=> 3-Amino-2-oxopropyl phosphate + CO2 (R07406, EC 1.1.1.262). Catalysed by 4-hydroxythreonine-4-phosphate dehydrogenase: pdxA.
6. 3-Amino-2-oxopropyl phosphate => Pyridoxine phosphate. 3-Amino-2-oxopropyl phosphate + 1-Deoxy-D-xylulose 5-phosphate <=> Pyridoxine phosphate + Orthophosphate + 2 H2O (R05838, EC 2.6.99.2). Catalysed by pyridoxine 5-phosphate synthase: EAG14_16590.
7. Pyridoxine phosphate => Pyridoxal phosphate. Pyridoxine phosphate + Oxygen <=> Hydrogen peroxide + Pyridoxal phosphate (R00278, EC 1.4.3.5). Catalysed by pyridoxamine 5'-phosphate oxidase: pdxH (EAG14_09800).

Further reactions
O-Phospho-4-hydroxy-L-threonine => 4-Hydroxy-L-threonine. O-Phospho-4-hydroxy-L-threonine + H2O <=> 4-Hydroxy-L-threonine + Orthophosphate (R05086, EC 4.2.3.1). Catalysed by threonine synthase: EAG14_16365.
Pyridoxine <=> Pyridoxal. Pyridoxine + NADP+ <=> Pyridoxal + NADPH + H+ (R01708, EC 1.1.1.65). Catalysed by pyridoxine 4-dehydrogenase: EAG14_00795.
Pyridoxine <=> Pyridoxal. Pyridoxine + Oxygen <=> Pyridoxal + Hydrogen peroxide (R01711, EC 1.4.3.5). Catalysed by pyridoxamine 5'-phosphate oxidase: pdxH.
Pyridoxamine phosphate => Pyridoxal phosphate. Pyridoxamine phosphate + H2O + Oxygen <=> Pyridoxal phosphate + Ammonia + Hydrogen peroxide (R00277, EC 1.4.3.5). Catalysed by pyridoxamine 5'-phosphate oxidase: pdxH.
Pyridoxamine <=> Pyridoxal. Pyridoxamine + H2O + Oxygen <=> Pyridoxal + Ammonia + Hydrogen peroxide (R01710, EC 1.4.3.5). Catalysed by pyridoxamine 5'-phosphate oxidase: pdxH.
